One subsystem of KBase model GCF_000024025.1, a genome-scale metabolic model of Catenulispora acidiphila DSM 44928: 3 reactions and 2 genes.
The model file names no subsystems; reactions are grouped by the subsystem or pathway that their identifiers have in BiGG, VMH, KEGG or MetaCyc, so a group may be only a fragment of its pathway.

1. salicylate,NADH:oxygen oxidoreductase (1-hydroxylating,decarboxylating), EC 1.14.13.1
   NADH + O2 + 2 H+ + 3-Methylsalicylate -> H2O + NAD + CO2 + 3-Methylcatechol  (cytosol)
   Genes: CACI_RS42180 and CACI_RS16035

2. salicylate,NADH:oxygen oxidoreductase (1-hydroxylating,decarboxylating), EC 1.14.13.1
   NADH + O2 + 2 H+ + m-Cresotic acid -> H2O + NAD + CO2 + 4-Methylcatechol  (cytosol)
   Genes: CACI_RS42180 and CACI_RS16035

3. salicylate,NADH:oxygen oxidoreductase (1-hydroxylating,decarboxylating), EC 1.14.13.1
   NADH + O2 + 2 H+ + 4-Hydroxymethylsalicylate -> H2O + NAD + CO2 + 4-Hydroxymethylcatechol  (cytosol)
   Genes: CACI_RS42180 and CACI_RS16035

Subsystem: Naphthalene degradation